blankName (saracardoso/Metabolic_Models): Fructose and mannose metabolism
Organism: Homo sapiens
17 reactions and 27 genes.

1. MAR00454, EC 2.7.1.28
   ATP + glyceraldehyde → ADP + GAP + H+  (cytosol)
   Evidence: PMID 12125098
   KEGG R01059; MetaNetX MNXR104940 Closed in the default model.

2. MAR04315, EC 1.1.1.14
   D-glucitol + NAD+ ⇌ fructose + H+ + NADH  (cytosol)
   Genes: SORD
   KEGG R00875; MetaNetX MNXR104283

3. MAR04319, EC 2.7.1.1
   ATP + fructose → ADP + fructose-6-phosphate + H+  (cytosol)
   Genes: HKDC1 or HK1 or HK2 or HK3
   Evidence: PMID 16906315, 7061426, 7150652, 8717435
   KEGG R00760; MetaNetX MNXR100614 Closed in the default model.

4. MAR04297, EC 2.7.1.105
   ATP + fructose-6-phosphate → ADP + fructose-2,6-bisphosphate + H+  (cytosol)
   Genes: PFKFB4 or PFKFB2 or PFKFB1 or PFKFB3
   Evidence: PMID 7506254, 7688733
   KEGG R00757; MetaNetX MNXR102508 Closed in the default model.

5. MAR04706, EC 3.1.3.46, 3.1.3.11
   fructose-2,6-bisphosphate + H2O → fructose-6-phosphate + Pi  (cytosol)
   Genes: TIGAR or DLX4 or PFKFB4 or PFKFB2 or PFKFB1 or PFKFB3
   Evidence: PMID 11245921, 12379646, 15170386, 15581487, 16316985, 2837207
   KEGG R00763; MetaNetX MNXR106671, MNXR99466 Closed in the default model.

6. MAR04383, EC 5.3.1.8
   fructose-6-phosphate ⇌ mannose-6-phosphate  (cytosol)
   Genes: MPI
   Evidence: PMID 10571009, 12231825, 15033941, 2085314, 7702210, 8381960
   KEGG R00772; MetaNetX MNXR101382, MNXR106679

7. MAR04385, EC 5.4.2.8
   mannose-6-phosphate → mannose-1-phosphate  (cytosol)
   Genes: POLR3H or PMM1 or PMM2
   Evidence: PMID 10593562, 12889654, 15361947
   KEGG R01818; MetaNetX MNXR101729

8. MAR04386, EC 2.7.7.22, 2.7.7.13
   GDP + H+ + mannose-1-phosphate → GDP-mannose + Pi  (cytosol)
   Genes: GMPPA or RNF123 or GMPPB or AMIGO3
   Evidence: PMID 13876695
   KEGG R00883; MetaNetX MNXR101376

9. MAR04399, EC 4.2.1.47
   GDP-mannose → GDP-4-dehydro-6-deoxy-D-mannose + H2O  (cytosol)
   Genes: GMDS
   Evidence: PMID 9893952
   KEGG R00888; MetaNetX MNXR100377

10. MAR04400, EC 1.1.1.271
   GDP-4-dehydro-6-deoxy-D-mannose + H+ + NADH → GDP-L-fucose + NAD+  (cytosol)
   Genes: GFUS
   Evidence: PMID 10410995, 2428310, 9603974
   KEGG R05692; MetaNetX MNXR100108, MNXR105384

11. MAR04401, EC 2.7.7.30
   GDP-L-fucose + PPi ⇌ GTP + H+ + L-fucose-1-phosphate  (cytosol)
   Genes: TNNI3K or FPGT or FPGT-TNNI3K
   Evidence: PMID 5646162, 6251080
   KEGG R01951; MetaNetX MNXR99061

12. MAR04402, EC 2.7.1.52
   6-deoxy-L-galactose + ATP ⇌ ADP + H+ + L-fucose-1-phosphate  (cytosol)
   Genes: FCSK
   Evidence: PMID 12056818, 12413479
   KEGG R03161; MetaNetX MNXR107992, MNXR99595

13. MAR08768, EC 1.1.1.271
   GDP-4-dehydro-6-deoxy-D-mannose + H+ + NADPH → GDP-L-fucose + NADP+  (cytosol)
   Genes: GFUS
   KEGG R05692; MetaNetX MNXR100108

14. MAR04387, EC 2.7.7.13
   GTP + H+ + mannose-1-phosphate → GDP-mannose + PPi  (cytosol)
   Genes: GMPPA or GMPPB or AMIGO3
   Evidence: PMID 10025667, 8549746, 9451026
   KEGG R00885; MetaNetX MNXR101375 Closed in the default model.

15. MAR04316, EC 1.1.1.21
   D-glucitol + NADP+ ⇌ glucose + H+ + NADPH  (cytosol)
   Genes: AKR1B1 or AKR1B10
   KEGG R01787; MetaNetX MNXR104287

16. MAR04490, EC 2.7.1.1
   ATP + mannose → ADP + H+ + mannose-6-phosphate  (cytosol)
   Genes: HKDC1 or HK1 or HK2 or HK3
   Evidence: PMID 16906315, 7061426, 7150652, 8717435
   KEGG R01326; MetaNetX MNXR95795 Closed in the default model.

17. Aldehyde Reductase (MAR02779), EC 1.1.1.21
   D-glucitol + NAD+ → glucose + H+ + NADH  (cytosol)
   Evidence: PMID 9537432
   MetaNetX MNXR103511 Closed in the default model.

Genes: PFKFB4, PFKFB2, PFKFB1, PFKFB3, SORD, AKR1B1, AKR1B10, HKDC1, HK1, HK2, HK3, MPI, POLR3H, PMM1, PMM2, GMPPA, RNF123, GMPPB, AMIGO3, GMDS, GFUS, TNNI3K, FPGT, FPGT-TNNI3K, FCSK, TIGAR, DLX4